Cell Envelope Biosynthesis in Escherichia coli str. K-12 substr. MG1655
Subsystem of iML1515_plus_SACA (klamt-lab/SACA_calculations), a genome-scale metabolic model of Escherichia coli str. K-12 substr. MG1655. It holds 138 reactions and 54 genes.
The model file names no subsystems; reactions are grouped by the subsystem or pathway that their identifiers have in BiGG, VMH, KEGG or MetaCyc, so a group may be only a fragment of its pathway.

1. Phosphoglucosamine mutase (PGAMT), EC 5.4.2.10
   D-Glucosamine 1-phosphate <=> D-Glucosamine 6-phosphate  (cytosol)
   Genes: glmM [b3176]
   Rhea ['23427', '23425', '23426', '23424']; KEGG R02060; MetaNetX MNXR102526

2. Glutamate racemase (GLUR), EC 5.1.1.3
   D-Glutamate <=> L-Glutamate  (cytosol)
   Genes: murI [b3967]
   Rhea ['12813', '12814', '12815', '12816']; KEGG R00260; MetaNetX MNXR100288

3. DTDP-4-amino-4,6-dideoxy-D-glucose transaminase (TDPAGTA), EC 2.6.1.59
   DTDP-4-dehydro-6-deoxy-D-glucose + L-Glutamate => 2-Oxoglutarate + DTDP-4-amino-4,6-dideoxy-D-galactose  (cytosol)
   Genes: wecE [b3791]
   Rhea ['28633', '28632', '28634', '28631']; KEGG R04438; MetaNetX MNXR104758

4. DTDP-4-amino-4,6-dideoxy-D-glucose acetyltransferase (TDPADGAT), EC 2.3.1.210
   Acetyl-CoA + DTDP-4-amino-4,6-dideoxy-D-galactose => CoA + DTDP-4-acetamido-4,6-dideoxy-D-galactose + H+  (cytosol)
   Genes: rffC [b3790]
   Rhea ['34445', '34443', '34446', '28763', '34444', '28766', '28764', '28765']; KEGG R10142; MetaNetX MNXR104757

5. DTDP-N-4-acetamido-4,6-dideoxy-D-galactose transferase (AADDGT), EC 2.4.1.325
   DTDP-4-acetamido-4,6-dideoxy-D-galactose + Undecaprenyl-diphospho-N-acetylglucosamine-N-acetylmannosaminuronate => DTDP + H+ + Undecaprenyl-diphospho N-acetylglucosamine-N-acetylmannosaminuronate-N-acetamido-4,6-dideoxy-D-galactose  (cytosol)
   Genes: wecF [b4481]
   MetaNetX MNXR95151

6. Glucose-1-phosphate thymidylyltransferase (G1PTT), EC 2.7.7.24
   DTTP + D-Glucose 1-phosphate + H+ => DTDPglucose + Diphosphate  (cytosol)
   Genes: rffH [b3789]
   Rhea ['15226', '15227', '15225', '15228']; KEGG R02328; MetaNetX MNXR99846

7. DTDPglucose 4,6-dehydratase (TDPGDH), EC 4.2.1.46
   DTDPglucose => DTDP-4-dehydro-6-deoxy-D-glucose + H2O  (cytosol)
   Genes: rfbB [b2041]
   Rhea ['17221', '17222', '17224', '17223']; KEGG R06513; MetaNetX MNXR104761

8. DTDP-4-dehydrorhamnose 3,5-epimerase (TDPDRE), EC 5.1.3.13
   DTDP-4-dehydro-6-deoxy-D-glucose => DTDP-4-dehydro-6-deoxy-L-mannose  (cytosol)
   Genes: rfbC [b2038]
   Rhea ['16970', '16969', '16972', '16971']; KEGG R06514; MetaNetX MNXR104759

9. DTDP-4-dehydrorhamnose reductase (TDPDRR), EC 1.1.1.133
   DTDP-4-dehydro-6-deoxy-L-mannose + H+ + NADPH => DTDP-L-rhamnose + NADP+  (cytosol)
   Genes: rfbD [b2040]
   Rhea ['21796', '21797', '21798', '21799']; KEGG R02777; MetaNetX MNXR104760

10. UDPgalactopyranose mutase (UDPGALM), EC 5.4.99.9
   UDPgalactose => UDP-D-galacto-1,4-furanose  (cytosol)
   Genes: glf [b2036]
   Rhea ['24135', '24134', '24132', '24133']; KEGG R00505; MetaNetX MNXR105058

11. UTP-glucose-1-phosphate uridylyltransferase (irreversible) (GALUi), EC 2.7.7.9, 2.7.7.64
   D-Glucose 1-phosphate + H+ + UTP => Diphosphate + UDPglucose  (cytosol)
   Genes: galU [b1236]
   Rhea ['19889', '19892', '19890', '19891']; KEGG R00289; MetaNetX MNXR143121

12. UDPglucose 6-dehydrogenase (UDPGD), EC 1.1.1.22
   H2O + 2 NAD+ + UDPglucose => 3 H+ + 2 NADH + UDP-D-glucuronate  (cytosol)
   Genes: ugd [b2028]
   Rhea ['23598', '23599', '23597', '23596']; KEGG R00286; MetaNetX MNXR141783

13. Undecaprenyl-phosphate glucose phosphotransferase (UDPGPT)
   Undecaprenyl phosphate + UDPglucose <=> Undecaprenol-diphosphate-glucose + UMP  (cytosol)
   Genes: wcaJ [b2047]

14. Glucosamine-1-phosphate N-acetyltransferase (G1PACT), EC 2.3.1.4, 2.3.1.157
   Acetyl-CoA + D-Glucosamine 1-phosphate => N-Acetyl-D-glucosamine 1-phosphate + CoA + H+  (cytosol)
   Genes: glmU [b3730]
   MetaNetX MNXR99841

15. UDP-N-acetylglucosamine diphosphorylase (UAGDP), EC 2.7.7.23
   N-Acetyl-D-glucosamine 1-phosphate + H+ + UTP => Diphosphate + UDP-N-acetyl-D-glucosamine  (cytosol)
   Genes: glmU [b3730]
   MetaNetX MNXR105033

16. UDP-N-acetylglucosamine 1-carboxyvinyltransferase (UAGCVT), EC 2.5.1.7
   Phosphoenolpyruvate + UDP-N-acetyl-D-glucosamine => Phosphate + UDP-N-acetyl-3-O-(1-carboxyvinyl)-D-glucosamine  (cytosol)
   Genes: murA [b3189]
   Rhea ['18681', '18682', '18683', '18684']; KEGG R00660; MetaNetX MNXR105032

17. UDP-N-acetylenolpyruvoylglucosamine reductase (UAPGR), EC 1.3.1.98
   H+ + NADPH + UDP-N-acetyl-3-O-(1-carboxyvinyl)-D-glucosamine => NADP+ + UDP-N-acetylmuramate  (cytosol)
   Genes: murB [b3972]
   Rhea ['12251', '12250', '12248', '12249']; KEGG R03192; MetaNetX MNXR141027

18. UDP-N-acetylmuramoyl-L-alanine synthetase (UAMAS), EC 6.3.2.8
   L-Alanine + ATP + UDP-N-acetylmuramate => ADP + H+ + Phosphate + UDP-N-acetylmuramoyl-L-alanine  (cytosol)
   Genes: murC [b0091]
   Rhea ['23372', '23374', '23373', '23375']; KEGG R03193; MetaNetX MNXR141024

19. UDP-N-acetylmuramoyl-L-alanyl-D-glutamate synthetase (UAMAGS), EC 6.3.2.9
   ATP + D-Glutamate + UDP-N-acetylmuramoyl-L-alanine => ADP + H+ + Phosphate + UDP-N-acetylmuramoyl-L-alanyl-D-glutamate  (cytosol)
   Genes: murD [b0088]
   Rhea ['16430', '16429', '16431', '16432']; KEGG R02783; MetaNetX MNXR105038

20. UDP-N-acetylmuramoyl-L-alanyl-D-glutamyl-meso-2,6-diaminopimelate synthetase (UAAGDS), EC 6.3.2.13
   Meso-2,6-Diaminoheptanedioate + ATP + UDP-N-acetylmuramoyl-L-alanyl-D-glutamate => ADP + H+ + Phosphate + UDP-N-acetylmuramoyl-L-alanyl-D-gamma-glutamyl-meso-2,6-diaminopimelate  (cytosol)
   Genes: murE [b0085]
   MetaNetX MNXR105013

21. UDP-N-acetylmuramoyl-L-alanyl-D-glutamyl-meso-2,6-diaminopimeloyl-D-alanyl-D-alanine synthetase (UGMDDS), EC 6.3.2.10
   D-Alanyl-D-alanine + ATP + UDP-N-acetylmuramoyl-L-alanyl-D-gamma-glutamyl-meso-2,6-diaminopimelate => ADP + H+ + Phosphate + UDP-N-acetylmuramoyl-L-alanyl-D-glutamyl-meso-2,6-diaminopimeloyl-D-alanyl-D-alanine  (cytosol)
   Genes: murF [b0086]
   MetaNetX MNXR105094

22. Phospho-N-acetylmuramoyl-pentapeptide-transferase (meso-2,6-diaminopimelate) (PAPPT3), EC 2.7.8.13
   Undecaprenyl phosphate + UDP-N-acetylmuramoyl-L-alanyl-D-glutamyl-meso-2,6-diaminopimeloyl-D-alanyl-D-alanine => Undecaprenyl-diphospho-N-acetylmuramoyl-L-alanyl-D-glutamyl-meso-2,6-diaminopimeloyl-D-alanyl-D-alanine + UMP  (cytosol)
   Genes: mraY [b0087]
   MetaNetX MNXR102373

23. UDP-N-acetylglucosamine-N-acetylmuramyl-(pentapeptide)pyrophosphoryl-undecaprenol N-acetylglucosamine transferase (UAGPT3), EC 2.4.1.227
   UDP-N-acetyl-D-glucosamine + Undecaprenyl-diphospho-N-acetylmuramoyl-L-alanyl-D-glutamyl-meso-2,6-diaminopimeloyl-D-alanyl-D-alanine => H+ + Undecaprenyl-diphospho-N-acetylmuramoyl-(N-acetylglucosamine)-L-ala-D-glu-meso-2,6-diaminopimeloyl-D-ala-D-ala + UDP  (cytosol)
   Genes: murG [b0090]
   Rhea ['31228', '31227', '31229', '31230']; KEGG ['R05032', 'R06174']; MetaNetX MNXR139325

24. UDP-N-acetylglucosamine 2-epimerase (UAG2E), EC 5.1.3.14
   UDP-N-acetyl-D-glucosamine <=> UDP-N-acetyl-D-mannosamine  (cytosol)
   Genes: wecB [b3786]
   Rhea ['17214', '17215', '17213', '17216']; KEGG R00420; MetaNetX MNXR141025

25. UDP-N-acetyl-D-mannosamine oxidoreductase (UACMAMO), EC 1.1.1.336
   H2O + 2 NAD+ + UDP-N-acetyl-D-mannosamine => 3 H+ + 2 NADH + UDP-N-acetyl-D-mannosaminouronate  (cytosol)
   Genes: wecC [b3787]
   Rhea ['25782', '25780', '25783', '25781']; KEGG R03317; MetaNetX MNXR141283

26. UDP-N-acetyl-D-mannosaminuronic acid transferase (ACMAMUT), EC 2.4.1.180
   UDP-N-acetyl-D-mannosaminouronate + Undecaprenyl diphospho N-acetyl-glucosamine => H+ + UDP + Undecaprenyl-diphospho-N-acetylglucosamine-N-acetylmannosaminuronate  (cytosol)
   Genes: rffM [b3794]
   Rhea ['28367', '28369', '28368', '28366']; KEGG R04477; MetaNetX MNXR95274

27. UDP-N-acetylglucosamine:undecaprenylphosphate N-acetylglucosamine -1-phosphate transferase (ACGAMT)
   UDP-N-acetyl-D-glucosamine + Undecaprenyl phosphate => UMP + Undecaprenyl diphospho N-acetyl-glucosamine  (cytosol)
   Genes: wecA [b3784]
   MetaNetX MNXR95251

28. Poly-?-1,6-N-acetyl-D-glucosamine synthase (PUACGAMS)
   Poly-?-1,6-N-acetyl-D-glucosamine + UDP <=> UDP-N-acetyl-D-glucosamine  (cytosol)
   Genes: pgaD [b1021] and pgaC [b1022]

29. Glutamine-fructose-6-phosphate transaminase (GF6PTA), EC 2.6.1.16
   D-Fructose 6-phosphate + L-Glutamine => D-Glucosamine 6-phosphate + L-Glutamate  (cytosol)
   Genes: glmS [b3729]
   MetaNetX MNXR100107

30. Ethanolamine ammonia-lyase (ETHAAL), EC 4.3.1.7
   Ethanolamine => Acetaldehyde + Ammonium  (cytosol)
   Genes: eutB [b2441] and eutC [b2440]
   Rhea ['15313', '15314', '15316', '15315']; KEGG R00749; MetaNetX MNXR97968

31. Myo-inositol 1-phosphatase (MI1PP), EC 3.1.3.25
   H2O + 1D-myo-Inositol 1-phosphate => Myo-Inositol + Phosphate  (cytosol)
   Genes: suhB [b2533]
   Rhea ['27670', '27671', '27672', '27673']; KEGG R01185; MetaNetX MNXR101570

32. Fatty-acid-CoA ligase (hexadecanoate transport via vectoral Co-A coupling) (FACOAL160t2pp)
   ATP [cytosol] + CoA [cytosol] + H+ [periplasm] + Hexadecanoate (n-C16:0) [periplasm] => AMP [cytosol] + H+ [cytosol] + Palmitoyl-CoA (n-C16:0CoA) [cytosol] + Diphosphate [cytosol]
   Genes: fadD [b1805]
   Rhea ['51716', '51719', '51717', '51718']; MetaNetX MNXR99155

33. Fatty-acid-CoA thioesterase (hexadecanoate) (FACOAE160), EC 3.1.2.22, 3.1.2.2
   H2O + Palmitoyl-CoA (n-C16:0CoA) => CoA + H+ + Hexadecanoate (n-C16:0)  (cytosol)
   Genes: tesB [b0452]
   Rhea ['16648', '16645', '16646', '16647']; KEGG R01274; MetaNetX MNXR99131

34. Acyl-[acyl-carrier-protein] synthetase  (n-C16:0) (AACPS3), EC 6.2.1.20
   Acyl carrier protein + ATP + Hexadecanoate (n-C16:0) => AMP + Palmitoyl-ACP (n-C16:0ACP) + Diphosphate  (cytosol)
   Genes: acpP [b1094] and aas [b2836]
   MetaNetX MNXR95142

35. 3-oxoacyl-[acyl-carrier-protein] synthase (n-C18:0) (3OAS180), EC 2.3.1.41
   H+ + Malonyl-[acyl-carrier protein] + Palmitoyl-ACP (n-C16:0ACP) => 3-Oxooctadecanoyl-[acyl-carrier protein] + Acyl carrier protein + CO2  (cytosol)
   Genes: fabB [b2323]
   MetaNetX MNXR94961

36. 3-oxoacyl-[acyl-carrier-protein] reductase (n-C18:0) (3OAR180), EC 1.1.1.100
   3-Oxooctadecanoyl-[acyl-carrier protein] + H+ + NADPH <=> (R)-3-Hydroxyoctadecanoyl-[acyl-carrier protein] + NADP+  (cytosol)
   Genes: fabG [b1093]
   MetaNetX MNXR94948

37. 3-hydroxyacyl-[acyl-carrier-protein] dehydratase (n-C18:0) (3HAD180), EC 4.2.1.61, 4.2.1.-, 2.3.1.-
   (R)-3-Hydroxyoctadecanoyl-[acyl-carrier protein] => H2O + Trans-octadec-2-enoyl-[acyl-carrier protein]  (cytosol)
   Genes: fabZ [b0180]
   KEGG R07764; MetaNetX MNXR94883

38. Enoyl-[acyl-carrier-protein] reductase (NADH) (n-C18:0) (EAR180x), EC 1.3.1.9
   H+ + NADH + Trans-octadec-2-enoyl-[acyl-carrier protein] => NAD+ + Octadecanoyl-ACP (n-C18:0ACP)  (cytosol)
   Genes: fabI [b1288]
   MetaNetX MNXR97859

39. Enoyl-[acyl-carrier-protein] reductase (NADPH) (n-C18:0) (EAR180y), EC 1.3.1.10
   H+ + NADPH + Trans-octadec-2-enoyl-[acyl-carrier protein] => NADP+ + Octadecanoyl-ACP (n-C18:0ACP)  (cytosol)
   Genes: fabI [b1288]
   MetaNetX MNXR97860

40. Acyl-[acyl-carrier-protein] synthetase (n-C14:0) (AACPS1), EC 6.2.1.20
   Acyl carrier protein + ATP + Tetradecanoate (n-C14:0) => AMP + Myristoyl-ACP (n-C14:0ACP) + Diphosphate  (cytosol)
   Genes: acpP [b1094] and aas [b2836]
   MetaNetX MNXR95138

41. 3-oxoacyl-[acyl-carrier-protein] synthase (n-C16:0) (3OAS160), EC 2.3.1.86
   H+ + Malonyl-[acyl-carrier protein] + Myristoyl-ACP (n-C14:0ACP) => 3-Oxohexadecanoyl-[acyl-carrier protein] + Acyl carrier protein + CO2  (cytosol)
   Genes: fabF [b1095]
   MetaNetX MNXR94959

42. 3-oxoacyl-[acyl-carrier-protein] reductase (n-C16:0) (3OAR160), EC 2.3.1.86, 2.3.1.-, 2.3.1.85, 1.1.1.100
   3-Oxohexadecanoyl-[acyl-carrier protein] + H+ + NADPH <=> R-3-hydroxypalmitoyl-[acyl-carrier protein] + NADP+  (cytosol)
   Genes: fabG [b1093]
   KEGG R04543; MetaNetX MNXR94946

43. 3-hydroxyacyl-[acyl-carrier-protein] dehydratase (n-C16:0) (3HAD160), EC 2.3.1.85, 2.3.1.86, 4.2.1.61, 4.2.1.59, 2.3.1.-
   R-3-hydroxypalmitoyl-[acyl-carrier protein] => H2O + Trans-Hexadec-2-enoyl-[acyl-carrier protein]  (cytosol)
   Genes: fabZ [b0180]
   KEGG R04544; MetaNetX MNXR94881

44. Enoyl-[acyl-carrier-protein] reductase (NADPH) (n-C16:0) (EAR160y), EC 1.3.1.10
   H+ + NADPH + Trans-Hexadec-2-enoyl-[acyl-carrier protein] => NADP+ + Palmitoyl-ACP (n-C16:0ACP)  (cytosol)
   Genes: fabI [b1288]
   MetaNetX MNXR97856

45. Fatty-acyl-ACP hydrolase (FA160ACPHi), EC 3.1.2.14
   H2O + Palmitoyl-ACP (n-C16:0ACP) => Acyl carrier protein + H+ + Hexadecanoate (n-C16:0)  (cytosol)
   Genes: acpH [b0404]
   MetaNetX MNXR99097

46. Acyl-[acyl-carrier-protein] synthetase  (n-C14:1) (AACPS2), EC 6.2.1.20
   Acyl carrier protein + ATP + Tetradecenoate (n-C14:1) => AMP + Diphosphate + Cis-tetradec-7-enoyl-[acyl-carrier protein] (n-C14:1)  (cytosol)
   Genes: acpP [b1094] and aas [b2836]
   MetaNetX MNXR95141

47. 3-oxoacyl-[acyl-carrier-protein] synthase (n-C16:1) (3OAS161), EC 2.3.1.41
   H+ + Malonyl-[acyl-carrier protein] + Cis-tetradec-7-enoyl-[acyl-carrier protein] (n-C14:1) => 3-oxo-cis-palm-9-eoyl-[acyl-carrier protein] + Acyl carrier protein + CO2  (cytosol)
   Genes: fabB [b2323]
   MetaNetX MNXR94960

48. 3-oxoacyl-[acyl-carrier-protein] reductase (n-C16:1) (3OAR161), EC 1.1.1.100
   3-oxo-cis-palm-9-eoyl-[acyl-carrier protein] + H+ + NADPH => (R)-3-hydroxy-cis-palm-9-eoyl-[acyl-carrier protein] + NADP+  (cytosol)
   Genes: fabG [b1093]
   MetaNetX MNXR94947

49. 3-hydroxyacyl-[acyl-carrier-protein] dehydratase (n-C16:1) (3HAD161), EC 4.2.1.61
   (R)-3-hydroxy-cis-palm-9-eoyl-[acyl-carrier protein] => H2O + Trans-3-cis-9-palmitoleoyl-[acyl-carrier protein]  (cytosol)
   Genes: fabZ [b0180]
   MetaNetX MNXR94882

50. Enoyl-[acyl-carrier-protein] reductase (NADH) (n-C16:1) (EAR161x), EC 1.3.1.9
   H+ + NADH + Trans-3-cis-9-palmitoleoyl-[acyl-carrier protein] => Cis-hexadec-9-enoyl-[acyl-carrier protein] (n-C16:1) + NAD+  (cytosol)
   Genes: fabI [b1288]
   MetaNetX MNXR97857

51. 3-oxoacyl-[acyl-carrier-protein] synthase (n-C18:1) (3OAS181), EC 2.3.1.179
   H+ + Cis-hexadec-9-enoyl-[acyl-carrier protein] (n-C16:1) + Malonyl-[acyl-carrier protein] => 3-oxo-cis-vacc-11-enoyl-[acyl-carrier protein] + Acyl carrier protein + CO2  (cytosol)
   Genes: fabF [b1095]
   MetaNetX MNXR94962

52. 3-oxoacyl-[acyl-carrier-protein] reductase (n-C18:1) (3OAR181), EC 1.1.1.100
   3-oxo-cis-vacc-11-enoyl-[acyl-carrier protein] + H+ + NADPH => (R)-3-hydroxy-cis-vacc-11-enoyl-[acyl-carrier protein] + NADP+  (cytosol)
   Genes: fabG [b1093]
   MetaNetX MNXR94949

53. 3-hydroxyacyl-[acyl-carrier-protein] dehydratase (n-C18:1) (3HAD181), EC 4.2.1.61
   (R)-3-hydroxy-cis-vacc-11-enoyl-[acyl-carrier protein] => H2O + Trans-3-cis-11-vacceoyl-[acyl-carrier protein]  (cytosol)
   Genes: fabZ [b0180]
   MetaNetX MNXR94884

54. Enoyl-[acyl-carrier-protein] reductase (NADH) (n-C18:1) (EAR181x), EC 1.3.1.9
   H+ + NADH + Trans-3-cis-11-vacceoyl-[acyl-carrier protein] => NAD+ + Cis-octadec-11-enoyl-[acyl-carrier protein] (n-C18:1)  (cytosol)
   Genes: fabI [b1288]
   MetaNetX MNXR97861

55. Enoyl-[acyl-carrier-protein] reductase (NADPH) (n-C18:1) (EAR181y), EC 1.3.1.10
   H+ + NADPH + Trans-3-cis-11-vacceoyl-[acyl-carrier protein] => NADP+ + Cis-octadec-11-enoyl-[acyl-carrier protein] (n-C18:1)  (cytosol)
   Genes: fabI [b1288]
   MetaNetX MNXR97862

56. Acyl-[acyl-carrier-protein] synthetase  (n-C16:1) (AACPS4)
   Acyl carrier protein + ATP + Hexadecenoate (n-C16:1) => AMP + Cis-hexadec-9-enoyl-[acyl-carrier protein] (n-C16:1) + Diphosphate  (cytosol)
   Genes: aas [b2836] and acpP [b1094]
   MetaNetX MNXR95143

57. Fatty-acyl-ACP hydrolase (FA161ACPHi), EC 3.1.2.14
   H2O + Cis-hexadec-9-enoyl-[acyl-carrier protein] (n-C16:1) => Acyl carrier protein + H+ + Hexadecenoate (n-C16:1)  (cytosol)
   Genes: acpH [b0404]
   MetaNetX MNXR99103

58. Acyl-[acyl-carrier-protein] synthetase  (n-C18:1) (AACPS5)
   Acyl carrier protein + ATP + Octadecenoate (n-C18:1) => AMP + Cis-octadec-11-enoyl-[acyl-carrier protein] (n-C18:1) + Diphosphate  (cytosol)
   Genes: acpP [b1094] and aas [b2836]
   MetaNetX MNXR95144

59. Acyl-[acyl-carrier-protein] synthetase  (n-C10:0) (AACPS8), EC 6.2.1.20
   Acyl carrier protein + ATP + Decanoate (n-C10:0) => AMP + Decanoyl-ACP (n-C10:0ACP) + Diphosphate  (cytosol)
   Genes: acpP [b1094] and aas [b2836]
   MetaNetX MNXR95147

60. 3-oxoacyl-[acyl-carrier-protein] synthase (n-C12:0) (3OAS120), EC 2.3.1.86
   Decanoyl-ACP (n-C10:0ACP) + H+ + Malonyl-[acyl-carrier protein] => 3-Oxododecanoyl-[acyl-carrier protein] + Acyl carrier protein + CO2  (cytosol)
   Genes: fabB [b2323]
   MetaNetX MNXR94955

61. 3-oxoacyl-[acyl-carrier-protein] reductase (n-C12:0) (3OAR120), EC 2.3.1.86, 2.3.1.-, 2.3.1.85, 1.1.1.100
   3-Oxododecanoyl-[acyl-carrier protein] + H+ + NADPH <=> (R)-3-Hydroxydodecanoyl-[acyl-carrier protein] + NADP+  (cytosol)
   Genes: fabG [b1093]
   KEGG R04964; MetaNetX MNXR94942

62. 3-hydroxyacyl-[acyl-carrier-protein] dehydratase (n-C12:0) (3HAD120), EC 2.3.1.85, 4.2.1.58, 4.2.1.60, 2.3.1.86, 4.2.1.61, 4.2.1.59, 2.3.1.-
   (R)-3-Hydroxydodecanoyl-[acyl-carrier protein] => H2O + Trans-Dodec-2-enoyl-[acyl-carrier protein]  (cytosol)
   Genes: fabA [b0954]
   KEGG R04965; MetaNetX MNXR94877

63. Enoyl-[acyl-carrier-protein] reductase (NADPH) (n-C12:0) (EAR120y), EC 2.3.1.86
   H+ + NADPH + Trans-Dodec-2-enoyl-[acyl-carrier protein] => Dodecanoyl-ACP (n-C12:0ACP) + NADP+  (cytosol)
   Genes: fabI [b1288]
   MetaNetX MNXR97848

64. 3-oxoacyl-[acyl-carrier-protein] synthase (n-C14:0) (3OAS140), EC 2.3.1.86
   Dodecanoyl-ACP (n-C12:0ACP) + H+ + Malonyl-[acyl-carrier protein] => 3-Oxotetradecanoyl-[acyl-carrier protein] + Acyl carrier protein + CO2  (cytosol)
   Genes: fabF [b1095]
   MetaNetX MNXR94957

65. 3-oxoacyl-[acyl-carrier-protein] reductase (n-C14:0) (3OAR140), EC 2.3.1.86, 2.3.1.-, 2.3.1.85, 1.1.1.100
   3-Oxotetradecanoyl-[acyl-carrier protein] + H+ + NADPH <=> (R)-3-Hydroxytetradecanoyl-[acyl-carrier protein] + NADP+  (cytosol)
   Genes: fabG [b1093]
   KEGG R04566; MetaNetX MNXR94944

66. 3-hydroxyacyl-[acyl-carrier-protein] dehydratase (n-C14:0) (3HAD140), EC 2.3.1.85, 2.3.1.86, 4.2.1.61, 4.2.1.59, 2.3.1.-
   (R)-3-Hydroxytetradecanoyl-[acyl-carrier protein] => H2O + Trans-Tetradec-2-enoyl-[acyl-carrier protein]  (cytosol)
   Genes: fabZ [b0180]
   KEGG R04568; MetaNetX MNXR94879

67. Enoyl-[acyl-carrier-protein] reductase (NADH) (n-C14:0) (EAR140x), EC 2.3.1.-
   H+ + NADH + Trans-Tetradec-2-enoyl-[acyl-carrier protein] => Myristoyl-ACP (n-C14:0ACP) + NAD+  (cytosol)
   Genes: fabI [b1288]
   MetaNetX MNXR97851

68. Fatty-acyl-ACP hydrolase (FA140ACPHi), EC 3.1.2.14
   H2O + Myristoyl-ACP (n-C14:0ACP) => Acyl carrier protein + H+ + Tetradecanoate (n-C14:0)  (cytosol)
   Genes: acpH [b0404]
   MetaNetX MNXR99089

69. Acyl-[acyl-carrier-protein] synthetase  (n-C8:0) (AACPS9), EC 6.2.1.
   Acyl carrier protein + ATP + Octanoate (n-C8:0) => AMP + Octanoyl-ACP (n-C8:0ACP) + Diphosphate  (cytosol)
   Genes: acpP [b1094] and aas [b2836]
   MetaNetX MNXR95148

70. 3-oxoacyl-[acyl-carrier-protein] synthase (n-C10:0) (3OAS100), EC 2.3.1.86
   H+ + Malonyl-[acyl-carrier protein] + Octanoyl-ACP (n-C8:0ACP) => 3-Oxodecanoyl-[acyl-carrier protein] + Acyl carrier protein + CO2  (cytosol)
   Genes: fabF [b1095]
   MetaNetX MNXR94954

71. 3-oxoacyl-[acyl-carrier-protein] reductase (n-C10:0) (3OAR100), EC 2.3.1.86, 2.3.1.-, 2.3.1.85, 1.1.1.100
   3-Oxodecanoyl-[acyl-carrier protein] + H+ + NADPH <=> (R)-3-Hydroxydecanoyl-[acyl-carrier protein] + NADP+  (cytosol)
   Genes: fabG [b1093]
   KEGG R04534; MetaNetX MNXR94941

72. 3-hydroxyacyl-[acyl-carrier-protein] dehydratase (n-C10:0) (3HAD100), EC 2.3.1.85, 4.2.1.58, 4.2.1.60, 2.3.1.86, 4.2.1.61, 4.2.1.59, 2.3.1.-
   (R)-3-Hydroxydecanoyl-[acyl-carrier protein] => H2O + Trans-Dec-2-enoyl-[acyl-carrier protein]  (cytosol)
   Genes: fabZ [b0180]
   KEGG R04535; MetaNetX MNXR94876

73. Trans-2-decenoyl-ACP isomerase (T2DECAI)
   Trans-Dec-2-enoyl-[acyl-carrier protein] <=> Cis-dec-3-enoyl-[acyl-carrier protein] (n-C10:1)  (cytosol)
   Genes: fabA [b0954]
   MetaNetX MNXR104659

74. 3-oxoacyl-[acyl-carrier-protein] synthase (n-C12:1) (3OAS121), EC 2.3.1.41
   Cis-dec-3-enoyl-[acyl-carrier protein] (n-C10:1) + H+ + Malonyl-[acyl-carrier protein] => 3-oxo-cis-dodec-5-enoyl-[acyl-carrier protein] + Acyl carrier protein + CO2  (cytosol)
   Genes: fabB [b2323]
   MetaNetX MNXR94956

75. 3-oxoacyl-[acyl-carrier-protein] reductase (n-C12:1) (3OAR121), EC 1.1.1.100
   3-oxo-cis-dodec-5-enoyl-[acyl-carrier protein] + H+ + NADPH => (R)-3-hydroxy-cis-dodec-5-enoyl-[acyl-carrier protein] + NADP+  (cytosol)
   Genes: fabG [b1093]
   MetaNetX MNXR94943

76. 3-hydroxyacyl-[acyl-carrier-protein] dehydratase (n-C12:1) (3HAD121), EC 4.2.1.61
   (R)-3-hydroxy-cis-dodec-5-enoyl-[acyl-carrier protein] => H2O + Trans-3-cis-5-dodecenoyl-[acyl-carrier protein]  (cytosol)
   Genes: fabZ [b0180]
   MetaNetX MNXR94878

77. Enoyl-[acyl-carrier-protein] reductase (NADPH) (n-C12:1) (EAR121y), EC 1.3.1.10
   H+ + NADPH + Trans-3-cis-5-dodecenoyl-[acyl-carrier protein] => Cis-dodec-5-enoyl-[acyl-carrier protein] (n-C12:1) + NADP+  (cytosol)
   Genes: fabI [b1288]
   MetaNetX MNXR97850

78. 3-oxoacyl-[acyl-carrier-protein] synthase (n-C14:1) (3OAS141), EC 2.3.1.41
   Cis-dodec-5-enoyl-[acyl-carrier protein] (n-C12:1) + H+ + Malonyl-[acyl-carrier protein] => 3-oxo-cis-myristol-7-eoyl-[acyl-carrier protein] + Acyl carrier protein + CO2  (cytosol)
   Genes: fabB [b2323]
   MetaNetX MNXR94958

79. 3-oxoacyl-[acyl-carrier-protein] reductase (n-C14:1) (3OAR141), EC 1.1.1.100
   3-oxo-cis-myristol-7-eoyl-[acyl-carrier protein] + H+ + NADPH => (R)-3-hydroxy-cis-myristol-7-eoyl-[acyl-carrier protein] + NADP+  (cytosol)
   Genes: fabG [b1093]
   MetaNetX MNXR94945

80. 3-hydroxyacyl-[acyl-carrier-protein] dehydratase (n-C14:1) (3HAD141), EC 4.2.1.61
   (R)-3-hydroxy-cis-myristol-7-eoyl-[acyl-carrier protein] => H2O + Trans-3-cis-7-myristoleoyl-[acyl-carrier protein]  (cytosol)
   Genes: fabZ [b0180]
   MetaNetX MNXR94880

81. Enoyl-[acyl-carrier-protein] reductase (NADPH) (n-C14:1) (EAR141y), EC 1.3.1.10
   H+ + NADPH + Trans-3-cis-7-myristoleoyl-[acyl-carrier protein] => NADP+ + Cis-tetradec-7-enoyl-[acyl-carrier protein] (n-C14:1)  (cytosol)
   Genes: fabI [b1288]
   MetaNetX MNXR97854

82. Fatty-acyl-ACP hydrolase (FA141ACPHi), EC 3.1.2.14
   H2O + Cis-tetradec-7-enoyl-[acyl-carrier protein] (n-C14:1) => Acyl carrier protein + H+ + Tetradecenoate (n-C14:1)  (cytosol)
   Genes: acpH [b0404]
   MetaNetX MNXR99093

83. Acyl-[acyl-carrier-protein] synthetase  (n-C18:0) (AACPS6), EC 6.2.1.20
   Acyl carrier protein + ATP + Octadecanoate (n-C18:0) => AMP + Octadecanoyl-ACP (n-C18:0ACP) + Diphosphate  (cytosol)
   Genes: acpP [b1094] and aas [b2836]
   MetaNetX MNXR95145

84. Acyl-[acyl-carrier-protein] synthetase  (n-C12:0) (AACPS7), EC 6.2.1.
   Acyl carrier protein + ATP + Dodecanoate (n-C12:0) => AMP + Dodecanoyl-ACP (n-C12:0ACP) + Diphosphate  (cytosol)
   Genes: acpP [b1094] and aas [b2836]
   MetaNetX MNXR95146

85. Fatty-acyl-ACP hydrolase (FA120ACPHi), EC 3.1.2.21
   Dodecanoyl-ACP (n-C12:0ACP) + H2O => Acyl carrier protein + Dodecanoate (n-C12:0) + H+  (cytosol)
   Genes: acpH [b0404]
   MetaNetX MNXR99087

86. Enoyl-[acyl-carrier-protein] reductase (NADH) (n-C14:1) (EAR141x), EC 1.3.1.9
   H+ + NADH + Trans-3-cis-7-myristoleoyl-[acyl-carrier protein] => NAD+ + Cis-tetradec-7-enoyl-[acyl-carrier protein] (n-C14:1)  (cytosol)
   Genes: fabI [b1288]
   MetaNetX MNXR97853

87. Enoyl-[acyl-carrier-protein] reductase (NADH) (n-C12:1) (EAR121x), EC 1.3.1.9
   H+ + NADH + Trans-3-cis-5-dodecenoyl-[acyl-carrier protein] => Cis-dodec-5-enoyl-[acyl-carrier protein] (n-C12:1) + NAD+  (cytosol)
   Genes: fabI [b1288]
   MetaNetX MNXR97849

88. Enoyl-[acyl-carrier-protein] reductase (NADPH) (n-C10:0) (EAR100y), EC 2.3.1.86
   H+ + NADPH + Trans-Dec-2-enoyl-[acyl-carrier protein] => Decanoyl-ACP (n-C10:0ACP) + NADP+  (cytosol)
   Genes: fabI [b1288]
   MetaNetX MNXR97846

89. Fatty-acyl-ACP hydrolase (FA100ACPHi), EC 3.1.2.21
   Decanoyl-ACP (n-C10:0ACP) + H2O => Acyl carrier protein + Decanoate (n-C10:0) + H+  (cytosol)
   Genes: acpH [b0404]
   MetaNetX MNXR99086

90. Enoyl-[acyl-carrier-protein] reductase (NADH) (n-C10:0) (EAR100x), EC 2.3.1.-
   H+ + NADH + Trans-Dec-2-enoyl-[acyl-carrier protein] => Decanoyl-ACP (n-C10:0ACP) + NAD+  (cytosol)
   Genes: fabI [b1288]
   MetaNetX MNXR97845

91. Fatty-acyl-ACP hydrolase (FA80ACPHi), EC 3.1.2.21
   H2O + Octanoyl-ACP (n-C8:0ACP) => Acyl carrier protein + H+ + Octanoate (n-C8:0)  (cytosol)
   Genes: acpH [b0404]
   MetaNetX MNXR99125

92. Enoyl-[acyl-carrier-protein] reductase (NADPH) (n-C14:0) (EAR140y), EC 2.3.1.86
   H+ + NADPH + Trans-Tetradec-2-enoyl-[acyl-carrier protein] => Myristoyl-ACP (n-C14:0ACP) + NADP+  (cytosol)
   Genes: fabI [b1288]
   MetaNetX MNXR97852

93. Enoyl-[acyl-carrier-protein] reductase (NADH) (n-C12:0) (EAR120x), EC 2.3.1.-
   H+ + NADH + Trans-Dodec-2-enoyl-[acyl-carrier protein] => Dodecanoyl-ACP (n-C12:0ACP) + NAD+  (cytosol)
   Genes: fabI [b1288]
   MetaNetX MNXR97847

94. Enoyl-[acyl-carrier-protein] reductase (NADPH) (n-C16:1) (EAR161y), EC 1.3.1.10
   H+ + NADPH + Trans-3-cis-9-palmitoleoyl-[acyl-carrier protein] => Cis-hexadec-9-enoyl-[acyl-carrier protein] (n-C16:1) + NADP+  (cytosol)
   Genes: fabI [b1288]
   MetaNetX MNXR97858

95. Enoyl-[acyl-carrier-protein] reductase (NADH) (n-C16:0) (EAR160x), EC 1.3.1.9
   H+ + NADH + Trans-Hexadec-2-enoyl-[acyl-carrier protein] => NAD+ + Palmitoyl-ACP (n-C16:0ACP)  (cytosol)
   Genes: fabI [b1288]
   MetaNetX MNXR97855

96. Fatty-acid-CoA ligase (octadecanoate transport via vectoral Co-A coupling) (FACOAL180t2pp)
   ATP [cytosol] + CoA [cytosol] + H+ [periplasm] + Octadecanoate (n-C18:0) [periplasm] => AMP [cytosol] + H+ [cytosol] + Diphosphate [cytosol] + Stearoyl-CoA (n-C18:0CoA) [cytosol]
   Genes: fadD [b1805]
   Rhea ['51723', '51720', '51722', '51721']; MetaNetX MNXR99167

97. Fatty-acid-CoA thioesterase (octadecanoate) (FACOAE180), EC 3.1.2.2
   H2O + Stearoyl-CoA (n-C18:0CoA) => CoA + H+ + Octadecanoate (n-C18:0)  (cytosol)
   Genes: tesB [b0452]
   Rhea ['30142', '30140', '30141', '30139']; KEGG R08174; MetaNetX MNXR99133

98. Undecaprenyl-diphosphatase (UDCPDP)
   H2O + Undecaprenyl diphosphate => H+ + Phosphate + Undecaprenyl phosphate  (cytosol)
   Genes: bacA [b3057]
   Rhea ['17069', '17070', '17072', '17071']; MetaNetX MNXR105042

99. Undecaprenyl-diphosphatase (periplasm) (UDCPDPpp)
   H2O + Undecaprenyl diphosphate => H+ + Phosphate + Undecaprenyl phosphate  (periplasm)
   Genes: ybjG [b0841]
   Rhea ['17069', '17070', '17072', '17071']; MetaNetX MNXR105042

100. Fatty-acid-CoA ligase (octanoate transport via vectoral Co-A coupling) (FACOAL80t2pp)
   ATP [cytosol] + CoA [cytosol] + H+ [periplasm] + Octanoate (n-C8:0) [periplasm] => AMP [cytosol] + H+ [cytosol] + Octanoyl-CoA (n-C8:0CoA) [cytosol] + Diphosphate [cytosol]
   Genes: fadK [b1701]
   Rhea ['51824', '51825', '51827', '51826']; MetaNetX MNXR99206

101. Fatty-acid-CoA thioesterase (octanoate) (FACOAE80)
   H2O + Octanoyl-CoA (n-C8:0CoA) => CoA + H+ + Octanoate (n-C8:0)  (cytosol)
   Genes: tesB [b0452]
   Rhea ['30143', '30144', '30145', '30146']; MetaNetX MNXR99140

102. Fatty-acid-CoA ligase (hexanoate transport via vectoral Co-A coupling) (FACOAL60t2pp)
   ATP [cytosol] + CoA [cytosol] + H+ [periplasm] + Hexanoate (n-C6:0) [periplasm] => AMP [cytosol] + H+ [cytosol] + Hexanoyl-CoA (n-C6:0CoA) [cytosol] + Diphosphate [cytosol]
   Genes: fadK [b1701]
   MetaNetX MNXR99204

103. Fatty-acid-CoA thioesterase (hexanoate) (FACOAE60)
   H2O + Hexanoyl-CoA (n-C6:0CoA) => CoA + H+ + Hexanoate (n-C6:0)  (cytosol)
   Genes: tesB [b0452]
   MetaNetX MNXR99139

104. Fatty-acid-CoA ligase (decanoate transport via vectoral Co-A coupling) (FACOAL100t2pp)
   ATP [cytosol] + CoA [cytosol] + Decanoate (n-C10:0) [periplasm] + H+ [periplasm] => AMP [cytosol] + Decanoyl-CoA (n-C10:0CoA) [cytosol] + H+ [cytosol] + Diphosphate [cytosol]
   Genes: fadK [b1701]
   MetaNetX MNXR99142

105. Fatty-acid-CoA thioesterase (decanoate) (FACOAE100), EC 3.1.2.2
   Decanoyl-CoA (n-C10:0CoA) + H2O => CoA + Decanoate (n-C10:0) + H+  (cytosol)
   Genes: tesB [b0452]
   MetaNetX MNXR99127

106. Fatty-acid-CoA ligase (dodecanoate transport via vectoral Co-A coupling) (FACOAL120t2pp)
   ATP [cytosol] + CoA [cytosol] + Dodecanoate (n-C12:0) [periplasm] + H+ [periplasm] => AMP [cytosol] + Dodecanoyl-CoA (n-C12:0CoA) [cytosol] + H+ [cytosol] + Diphosphate [cytosol]
   Genes: fadD [b1805]
   MetaNetX MNXR99144

107. Fatty-acid-CoA thioesterase (dodecanoate) (FACOAE120), EC 3.1.2.2
   Dodecanoyl-CoA (n-C12:0CoA) + H2O => CoA + Dodecanoate (n-C12:0) + H+  (cytosol)
   Genes: tesB [b0452]
   MetaNetX MNXR99128

108. Fatty-acid-CoA ligase (tetradecanoate transport via vectoral Co-A coupling) (FACOAL140t2pp)
   ATP [cytosol] + CoA [cytosol] + H+ [periplasm] + Tetradecanoate (n-C14:0) [periplasm] => AMP [cytosol] + H+ [cytosol] + Diphosphate [cytosol] + Tetradecanoyl-CoA (n-C14:0CoA) [cytosol]
   Genes: fadD [b1805]
   MetaNetX MNXR99147

109. Fatty-acid-CoA thioesterase (tetradecanoate) (FACOAE140), EC 3.1.2.2
   H2O + Tetradecanoyl-CoA (n-C14:0CoA) => CoA + H+ + Tetradecanoate (n-C14:0)  (cytosol)
   Genes: tesB [b0452]
   MetaNetX MNXR99129

110. D-alanine-D-alanine ligase (reversible) (ALAALAr), EC 6.3.2.4
   2 D-Alanine + ATP <=> ADP + D-Alanyl-D-alanine + H+ + Phosphate  (cytosol)
   Genes: ddlB [b0092]
   Rhea ['11226', '11224', '11225', '11227']; KEGG R01150; MetaNetX MNXR95678

111. Fatty-acid-CoA ligase (octadecenoate transport via vectoral Co-A coupling) (FACOAL181t2pp)
   ATP [cytosol] + CoA [cytosol] + H+ [periplasm] + Octadecenoate (n-C18:1) [periplasm] => AMP [cytosol] + H+ [cytosol] + Octadecenoyl-CoA (n-C18:1CoA) [cytosol] + Diphosphate [cytosol]
   Genes: fadK [b1701]
   MetaNetX MNXR99173

112. Fatty-acid-CoA thioesterase (octadecenoate) (FACOAE181)
   H2O + Octadecenoyl-CoA (n-C18:1CoA) => CoA + H+ + Octadecenoate (n-C18:1)  (cytosol)
   Genes: tesB [b0452]
   MetaNetX MNXR99134

113. Fatty-acid-CoA ligase (tetradecenoate transport via vectoral Co-A coupling) (FACOAL141t2pp)
   ATP [cytosol] + CoA [cytosol] + H+ [periplasm] + Tetradecenoate (n-C14:1) [periplasm] => AMP [cytosol] + H+ [cytosol] + Diphosphate [cytosol] + Tetradecenoyl-CoA (n-C14:1CoA) [cytosol]
   Genes: fadD [b1805]
   MetaNetX MNXR99149

114. Fatty-acid-CoA thioesterase (tetradecenoate) (FACOAE141)
   H2O + Tetradecenoyl-CoA (n-C14:1CoA) => CoA + H+ + Tetradecenoate (n-C14:1)  (cytosol)
   Genes: tesB [b0452]
   MetaNetX MNXR99130

115. Fatty-acid-CoA ligase (hexadecenoate transport via vectoral Co-A coupling) (FACOAL161t2pp)
   ATP [cytosol] + CoA [cytosol] + H+ [periplasm] + Hexadecenoate (n-C16:1) [periplasm] => AMP [cytosol] + H+ [cytosol] + Hexadecenoyl-CoA (n-C16:1CoA) [cytosol] + Diphosphate [cytosol]
   Genes: fadK [b1701]
   MetaNetX MNXR99158

116. Fatty-acid-CoA thioesterase (hexadecenoate) (FACOAE161)
   H2O + Hexadecenoyl-CoA (n-C16:1CoA) => CoA + H+ + Hexadecenoate (n-C16:1)  (cytosol)
   Genes: tesB [b0452]
   MetaNetX MNXR99132

117. 3-oxoacyl-[acyl-carrier-protein] reductase (n-C4:0) (3OAR40), EC 1.1.1.100
   Acetoacetyl-ACP + H+ + NADPH <=> (3R)-3-Hydroxyacyl-[acyl-carrier protein] + NADP+  (cytosol)
   Genes: fabG [b1093]
   MetaNetX MNXR94950

118. 3-hydroxyacyl-[acyl-carrier-protein] dehydratase (n-C4:0) (3HAD40), EC 4.2.1.58
   (3R)-3-Hydroxyacyl-[acyl-carrier protein] => But-2-enoyl-[acyl-carrier protein] + H2O  (cytosol)
   Genes: fabZ [b0180]
   MetaNetX MNXR94885

119. Enoyl-[acyl-carrier-protein] reductase (NADPH) (n-C4:0) (EAR40y), EC 2.3.1.86
   But-2-enoyl-[acyl-carrier protein] + H+ + NADPH => Butyryl-ACP (n-C4:0ACP) + NADP+  (cytosol)
   Genes: fabI [b1288]
   MetaNetX MNXR97864

120. 3-oxoacyl-[acyl-carrier-protein] synthase (n-C6:0) (3OAS60), EC 2.3.1.86
   Butyryl-ACP (n-C4:0ACP) + H+ + Malonyl-[acyl-carrier protein] => 3-Oxohexanoyl-[acyl-carrier protein] + Acyl carrier protein + CO2  (cytosol)
   Genes: fabB [b2323]
   MetaNetX MNXR94963

121. 3-oxoacyl-[acyl-carrier-protein] reductase (n-C6:0) (3OAR60), EC 2.3.1.86, 2.3.1.-, 2.3.1.85, 1.1.1.100
   3-Oxohexanoyl-[acyl-carrier protein] + H+ + NADPH <=> (R)-3-Hydroxyhexanoyl-[acyl-carrier protein] + NADP+  (cytosol)
   Genes: fabG [b1093]
   KEGG R04953; MetaNetX MNXR94952

122. 3-hydroxyacyl-[acyl-carrier-protein] dehydratase (n-C6:0) (3HAD60), EC 2.3.1.85, 4.2.1.58, 2.3.1.86, 4.2.1.59, 2.3.1.-
   (R)-3-Hydroxyhexanoyl-[acyl-carrier protein] => H2O + Trans-Hex-2-enoyl-[acyl-carrier protein]  (cytosol)
   Genes: fabZ [b0180]
   KEGG R04954; MetaNetX MNXR94887

123. Enoyl-[acyl-carrier-protein] reductase (NADPH) (n-C6:0) (EAR60y), EC 2.3.1.86
   H+ + NADPH + Trans-Hex-2-enoyl-[acyl-carrier protein] => Hexanoyl-ACP (n-C6:0ACP) + NADP+  (cytosol)
   Genes: fabI [b1288]
   MetaNetX MNXR97866

124. 3-oxoacyl-[acyl-carrier-protein] synthase (n-C8:0) (3OAS80), EC 2.3.1.86
   H+ + Hexanoyl-ACP (n-C6:0ACP) + Malonyl-[acyl-carrier protein] => 3-Oxooctanoyl-[acyl-carrier protein] + Acyl carrier protein + CO2  (cytosol)
   Genes: fabF [b1095]
   MetaNetX MNXR94964

125. 3-oxoacyl-[acyl-carrier-protein] reductase (n-C8:0) (3OAR80), EC 2.3.1.86, 2.3.1.-, 2.3.1.85, 1.1.1.100
   3-Oxooctanoyl-[acyl-carrier protein] + H+ + NADPH <=> (R)-3-Hydroxyoctanoyl-[acyl-carrier protein] + NADP+  (cytosol)
   Genes: fabG [b1093]
   KEGG R04536; MetaNetX MNXR94953

126. 3-hydroxyacyl-[acyl-carrier-protein] dehydratase (n-C8:0) (3HAD80), EC 2.3.1.85, 4.2.1.58, 2.3.1.86, 4.2.1.61, 4.2.1.59, 2.3.1.-
   (R)-3-Hydroxyoctanoyl-[acyl-carrier protein] => H2O + Trans-Oct-2-enoyl-[acyl-carrier protein]  (cytosol)
   Genes: fabZ [b0180]
   KEGG R04537; MetaNetX MNXR94888

127. Enoyl-[acyl-carrier-protein] reductase (NADPH) (n-C8:0) (EAR80y), EC 2.3.1.86
   H+ + NADPH + Trans-Oct-2-enoyl-[acyl-carrier protein] => NADP+ + Octanoyl-ACP (n-C8:0ACP)  (cytosol)
   Genes: fabI [b1288]
   MetaNetX MNXR97868

128. Enoyl-[acyl-carrier-protein] reductase (NADH) (n-C8:0) (EAR80x), EC 2.3.1.-
   H+ + NADH + Trans-Oct-2-enoyl-[acyl-carrier protein] => NAD+ + Octanoyl-ACP (n-C8:0ACP)  (cytosol)
   Genes: fabI [b1288]
   MetaNetX MNXR97867

129. Enoyl-[acyl-carrier-protein] reductase (NADH) (n-C6:0) (EAR60x), EC 2.3.1.-
   H+ + NADH + Trans-Hex-2-enoyl-[acyl-carrier protein] => Hexanoyl-ACP (n-C6:0ACP) + NAD+  (cytosol)
   Genes: fabI [b1288]
   MetaNetX MNXR97865

130. Enoyl-[acyl-carrier-protein] reductase (NADH) (n-C4:0) (EAR40x), EC 2.3.1.-
   But-2-enoyl-[acyl-carrier protein] + H+ + NADH => Butyryl-ACP (n-C4:0ACP) + NAD+  (cytosol)
   Genes: fabI [b1288]
   MetaNetX MNXR97863

131. 5-keto-4-deoxyuronate isomerase (KDUI)
   4-Deoxy-L-threo-5-hexosulose uronate => 2,5-Diketo-3-deoxy-D-gluconate  (cytosol)
   Genes: kduI [b2843]

132. ?-D-xyloside xylohydrolase (XYHDL)
   H2O + Isoprimeverose => D-Glucose + D-Xylose  (cytosol)
   Genes: yicI [b3656]

133. GDP-4-oxo-L-fucose reductase (GOFUCR), EC 1.1.1.271
   GDP-4-oxo-L-fucose + H+ + NADPH => GDP-L-fucose + NADP+  (cytosol)
   Genes: fcl [b2052]
   MetaNetX MNXR100393

134. GDP-D-mannose dehydratase (GMAND), EC 4.2.1.47
   GDP-D-mannose => GDP-4-dehydro-6-deoxy-D-mannose + H2O  (cytosol)
   Genes: gmd [b2053]
   Rhea ['23823', '23822', '23820', '23821']; KEGG R00888; MetaNetX MNXR100377

135. GDP-4-dehydro-6-deoxy-D-mannose epimerase (GDMANE), EC 5
   GDP-4-dehydro-6-deoxy-D-mannose => GDP-4-oxo-L-fucose  (cytosol)
   Genes: fcl [b2052]
   MetaNetX MNXR100087

136. Mannose-1-phosphate guanylyltransferase (GDP) (MAN1PT2), EC 2.7.7.22
   GDP + H+ + D-Mannose 1-phosphate => GDP-D-mannose + Phosphate  (cytosol)
   Genes: cpsB [b2049]
   Rhea ['12906', '12908', '12907', '12905']; KEGG R00883; MetaNetX MNXR101376

137. GDP-mannose mannosyl hydrolase (GDPMNH)
   GDP-D-mannose + H2O => GDP + H+ + D-Mannose  (cytosol)
   Genes: gmm [b2051]
   Rhea ['28102', '28104', '28103', '28105']; MetaNetX MNXR100091

138. GDP-mannose phyrophosphatase (GDPMNP), EC 3.6.1.-, 3.6.1.21
   GDP-D-mannose + H2O => GMP + 2 H+ + D-Mannose 1-phosphate  (cytosol)
   Genes: nudK [b2467]
   Rhea ['27981', '27980', '27978', '27979']; KEGG R00881; MetaNetX MNXR100092

Genes: glmM, glmU, murA, murI, wecB, fcl, acpP, aas, rffH, rfbB, glf, rfbC, rfbD, murB, mraY, murG, rffC, galU, murE, murC, murD, gmd, murF, glmS, eutB, eutC, cpsB, suhB, ugd, wecE, wecC, rffM, wecA, wecF, fadD, bacA, ybjG, tesB, fadK, gmm, ddlB, fabA, fabB, fabI, fabG, fabZ, fabF, kduI, acpH, nudK, yicI, pgaD, pgaC, wcaJ